AGORA2 Streptococcus agalactiae GB00923: Glutathione metabolism
Organism: Streptococcus agalactiae GB00923
5 reactions and 6 genes.

reaction | equation | compartment | EC | gene rule | PMID
Alanyl Aminopeptidase (Cys-Gly) | L-cysteinylglycine + H2O => L-cysteine + Glycine | cytosol | 3.4.11.1, 3.4.11.2, 3.4.11.23, 3.4.13.-, 3.4.13.18 | (SAG0360_RS114815 or QOR44_RS04050 [WP_000631567.1]) or SAG0360_RS121680 | -
Gamma-Glutamylcysteine Synthetase | ATP + L-cysteine + L-glutamate => ADP + gamma-L-Glutamyl-L-cysteine + H+ + phosphate | cytosol | 6.3.2.2 | SAG0360_RS113245 | -
Glutathione Synthetase | ATP + gamma-L-Glutamyl-L-cysteine + Glycine => ADP + Reduced glutathione + H+ + phosphate | cytosol | 6.3.2.3 | SAG0360_RS113245 | -
glutathione disulfide reductase | 2 Reduced glutathione + NADP+ <=> Oxidized glutathione + H+ + NADPH | cytosol | 1.8.1.7 | SAG0360_RS117570 | -
trypanothione:hydroperoxide oxidoreductase | N1,N8-Bis(glutathionyl)spermidine + Hydroperoxide <=> H2O + ROH + Trypanothione disulfide | cytosol | - | WP_000060540.1 | -